One subsystem of A1R12 (sirno/misosoup), a genome-scale metabolic model of an organism or community that the file does not name: 7 reactions and 8 genes.
The model file names no subsystems; reactions are grouped by the subsystem or pathway that their identifiers have in BiGG, VMH, KEGG or MetaCyc, so a group may be only a fragment of its pathway.

1. Formate Dehydrogenase (menaquinone-8) (periplasm) 2 protons, EC 1.2.2.1
   3 H+ [cytosol] + Menaquinone 8 [cytosol] + Formate [periplasm] → Menaquinol 8 [cytosol] + CO2 [periplasm] + 2 H+ [periplasm]
   Genes: SEED_fig_6666666_304712_peg_851

2. Quinon:iron(III) oxidoreductase
   2 Fe3+ [extracellular space] + Ubiquinol [cytosol] → 2 Fe2+ [extracellular space] + 2 H+ [extracellular space] + Ubiquinone [cytosol]

3. Ferredoxin NADH linked hydrogenase
   3 H+ + Nicotinamide adenine dinucleotide - reduced + Ferredoxin (reduced form 4:2) → 2 H2 + Nicotinamide adenine dinucleotide + Ferredoxin (oxidized form 4:2)  (cytosol)
   Genes: SEED_fig_6666666_304712_peg_1880

4. Hydrogenase (menaquinone8: 2 protons)
   2 H+ [cytosol] + H2 [cytosol] + Menaquinone 8 [cytosol] → Menaquinol 8 [cytosol] + 2 H+ [extracellular space]
   Genes: SEED_fig_6666666_304712_peg_2836 and SEED_fig_6666666_304712_peg_2847 and SEED_fig_6666666_304712_peg_2853 and SEED_fig_6666666_304712_peg_2854

5. NADH dehydrogenase
   3 H+ [cytosol] + Nicotinamide adenine dinucleotide - reduced [cytosol] + Ubiquinone [cytosol] → Nicotinamide adenine dinucleotide [cytosol] + 2 H+ [extracellular space] + Ubiquinol [cytosol]
   Genes: SEED_fig_6666666_304712_peg_1879

6. Rubredoxin oxidoreductase
   Nicotinamide adenine dinucleotide - reduced + 2 Rubredoxin oxidized → H+ + Nicotinamide adenine dinucleotide + 2 Rubredoxin reduced  (cytosol)
   Genes: SEED_fig_6666666_304712_peg_240

7. Rubredoxin oxygen reductase
   4 H+ + O2 + 4 Rubredoxin reduced → 2 H2O + 4 Rubredoxin oxidized  (cytosol)
   Genes: SEED_fig_6666666_304712_peg_240

Genes: SEED_fig_6666666_304712_peg_851, SEED_fig_6666666_304712_peg_2836, SEED_fig_6666666_304712_peg_2847, SEED_fig_6666666_304712_peg_2853, SEED_fig_6666666_304712_peg_2854, SEED_fig_6666666_304712_peg_1880, SEED_fig_6666666_304712_peg_1879, SEED_fig_6666666_304712_peg_240

Subsystem: Energy Metabolism